Pentose and glucuronate interconversions in an organism or community that the file does not name
Subsystem of NT5046 (franciscozorrilla/melanie_screen_GEMs), a genome-scale metabolic model of an organism or community that the file does not name. It holds 3 reactions.
The model file names no subsystems; reactions are grouped by the subsystem or pathway that their identifiers have in BiGG, VMH, KEGG or MetaCyc, so a group may be only a fragment of its pathway.

- H+ [extracellular space] + Ribitol [extracellular space] => H+ [cytosol] + Ribitol [cytosol]. Ribitol transport in via proton symporter, no gene assigned.
- Nicotinamide adenine dinucleotide + Ribitol <=> H+ + Nicotinamide adenine dinucleotide - reduced + D-Ribulose in the cytosol. Ribitol dehydrogenase (EC 1.1.1.56), no gene assigned.
- ATP + D-Ribulose => ADP + H+ + D-Ribulose 5-phosphate in the cytosol. RBK Dr (EC 2.7.1.16, 2.7.1.47), no gene assigned.